Carbon metabolism - Streptomyces sp. WP-1
KEGG pathway strw01200
Organism: Streptomyces sp. WP-1 (Prokaryotes > Bacteria > Actinomycetota > Streptomyces)
Projected from a reference pathway through KEGG orthologs, so not all of it need apply to this organism.
Only part of this genome's gene assignments is listed here.
Class: Pathway map

Carbon metabolism is the most basic aspect of life. This map presents an overall view of central carbon metabolism, where the number of carbons is shown for each compound denoted by a circle, excluding a cofactor (CoA, CoM, THF, or THMPT) that is replaced by an asterisk. The map contains carbon utilization pathways of glycolysis (map00010), pentose phosphate pathway (map00030), and citrate cycle (map00020), and six known carbon fixation pathways (map00710 and map00720) as well as some pathways of methane metabolism (map00680). The six carbon fixation pathways are: (1) reductive pentose phosphate cycle (Calvin cycle) in plants and cyanobacteria that perform oxygenic photosynthesis, (2) reductive citrate cycle in photosynthetic green sulfur bacteria and some chemolithoautotrophs, (3) 3-hydroxypropionate bi-cycle in photosynthetic green nonsulfur bacteria, two variants of 4-hydroxybutyrate pathways in Crenarchaeota called (4) hydroxypropionate-hydroxybutyrate cycle and (5) dicarboxylate-hydroxybutyrate cycle, and (6) reductive acetyl-CoA pathway in methanogenic bacteria.

## Pentose phosphate pathway (Pentose phosphate cycle) (module M00004, complete in this genome)
1) beta-D-Glucose 6-phosphate => D-Glucono-1,5-lactone 6-phosphate. beta-D-Glucose 6-phosphate + NADP+ <=> D-Glucono-1,5-lactone 6-phosphate + NADPH + H+ (R02736, EC 1.1.1.363, 1.1.1.49). Catalysed by glucose-6-phosphate 1-dehydrogenase: zwf (QHG49_06375), zwf (QHG49_26565). Alternatively: beta-D-Glucose 6-phosphate + NAD+ <=> D-Glucono-1,5-lactone 6-phosphate + NADH + H+ (R10907, EC 1.1.1.363). Catalysed by glucose-6-phosphate 1-dehydrogenase: zwf.
2) D-Glucono-1,5-lactone 6-phosphate => 6-Phospho-D-gluconate. D-Glucono-1,5-lactone 6-phosphate + H2O <=> 6-Phospho-D-gluconate (R02035, EC 3.1.1.31). Catalysed by 6-phosphogluconolactonase: pgl (QHG49_26555).
3) 6-Phospho-D-gluconate => D-Ribulose 5-phosphate. 6-Phospho-D-gluconate + NADP+ <=> D-Ribulose 5-phosphate + CO2 + NADPH + H+ (R01528, EC 1.1.1.44). Catalysed by 6-phosphogluconate dehydrogenase: gndA (QHG49_04515), gnd (QHG49_06390), gnd (QHG49_17615). Alternatively: 6-Phospho-D-gluconate + NAD+ <=> D-Ribulose 5-phosphate + CO2 + NADH + H+ (R10221, EC 1.1.1.343). Catalysed by 6-phosphogluconate dehydrogenase: gndA, gnd.
4) D-Ribulose 5-phosphate <=> D-Xylulose 5-phosphate (R01529, EC 5.1.3.1). Catalysed by ribulose-phosphate 3-epimerase: rpe (QHG49_28865).
5) From the product of step 3: D-Ribulose 5-phosphate <=> D-Ribose 5-phosphate. D-Ribose 5-phosphate <=> D-Ribulose 5-phosphate (R01056, EC 5.3.1.6). Catalysed by ribose 5-phosphate isomerase B: QHG49_23110.
6) D-Ribose 5-phosphate + D-Xylulose 5-phosphate <=> Sedoheptulose 7-phosphate + D-Glyceraldehyde 3-phosphate. Sedoheptulose 7-phosphate + D-Glyceraldehyde 3-phosphate <=> D-Ribose 5-phosphate + D-Xylulose 5-phosphate (R01641, EC 2.2.1.1). Catalysed by transketolase: tkt (QHG49_06365).
7) Sedoheptulose 7-phosphate + D-Glyceraldehyde 3-phosphate <=> D-Erythrose 4-phosphate + D-Fructose 6-phosphate (R08575, EC 2.2.1.2). Catalysed by transaldolase: tal (QHG49_06370), tal (QHG49_26570).
8) D-Erythrose 4-phosphate + D-Xylulose 5-phosphate <=> D-Fructose 6-phosphate + D-Glyceraldehyde 3-phosphate. D-Fructose 6-phosphate + D-Glyceraldehyde 3-phosphate <=> D-Erythrose 4-phosphate + D-Xylulose 5-phosphate (R01067, EC 2.2.1.1). Catalysed by transketolase: tkt.
9) D-Fructose 6-phosphate <=> alpha-D-Glucose 6-phosphate. alpha-D-Glucose 6-phosphate <=> D-Fructose 6-phosphate (R13199, EC 5.3.1.9). Catalysed by glucose-6-phosphate isomerase: pgi (QHG49_06385), pgi (QHG49_26545).
10) alpha-D-Glucose 6-phosphate <=> beta-D-Glucose 6-phosphate (R02739, EC 5.3.1.9). Catalysed by glucose-6-phosphate isomerase: pgi.

## Glycolysis (Embden-Meyerhof pathway), glucose => pyruvate (module M00001, complete in this genome)
1) alpha-D-Glucose => alpha-D-Glucose 6-phosphate. ATP + alpha-D-Glucose <=> ADP + alpha-D-Glucose 6-phosphate (R01786, EC 2.7.1.2). Catalysed by glucokinase: QHG49_30880. Alternatively: Polyphosphate + alpha-D-Glucose <=> Polyphosphate + alpha-D-Glucose 6-phosphate (R02189, EC 2.7.1.63). Catalysed by polyphosphate glucokinase: QHG49_13160.
2) alpha-D-Glucose 6-phosphate <=> D-Fructose 6-phosphate. Reaction R13199 (pgi), as in step 9 of module M00004.
3) D-Fructose 6-phosphate => D-Fructose 1,6-bisphosphate. ATP + D-Fructose 6-phosphate <=> ADP + D-Fructose 1,6-bisphosphate (R00756, EC 2.7.1.11). Catalysed by ATP-dependent phosphofructokinase / diphosphate-dependent phosphofructokinase: QHG49_11545.
4) D-Fructose 1,6-bisphosphate <=> Glycerone phosphate + D-Glyceraldehyde 3-phosphate. Reaction R01068.
5) Glycerone phosphate <=> D-Glyceraldehyde 3-phosphate. D-Glyceraldehyde 3-phosphate <=> Glycerone phosphate (R01015, EC 5.3.1.1). Catalysed by triosephosphate isomerase (TIM): tpiA (QHG49_26525).
6) D-Glyceraldehyde 3-phosphate <=> 3-Phospho-D-glyceroyl phosphate. Reaction R01061 or R01063.
7) 3-Phospho-D-glyceroyl phosphate <=> 3-Phospho-D-glycerate. Reaction R01512.
8) 3-Phospho-D-glycerate <=> 2-Phospho-D-glycerate. 2-Phospho-D-glycerate <=> 3-Phospho-D-glycerate (R01518, EC 5.4.2.11). Catalysed by 2,3-bisphosphoglycerate-dependent phosphoglycerate mutase: QHG49_19125.
9) 2-Phospho-D-glycerate <=> Phosphoenolpyruvate. 2-Phospho-D-glycerate <=> Phosphoenolpyruvate + H2O (R00658, EC 4.2.1.11). Catalysed by enolase 1/2/3: eno (QHG49_03835), eno (QHG49_20800).
10) Phosphoenolpyruvate => Pyruvate. ATP + Pyruvate <=> ADP + Phosphoenolpyruvate (R00200, EC 2.7.1.40). Catalysed by pyruvate kinase: pyk (QHG49_11560), pyk (QHG49_26175).

## Glycine cleavage system (module M00621, complete in this genome)
1) Glycine + Lipoylprotein <=> [Protein]-S8-aminomethyldihydrolipoyllysine + CO2 (R03425, EC 1.4.4.2). Catalysed by glycine cleavage system P protein (glycine dehydrogenase): gcvP (QHG49_29385).
2) [Protein]-S8-aminomethyldihydrolipoyllysine + Tetrahydrofolate <=> Dihydrolipoylprotein + 5,10-Methylenetetrahydrofolate + Ammonia (R04125, EC 2.1.2.10). Catalysed by glycine cleavage system T protein (aminomethyltransferase): gcvT (QHG49_11320).
3) Dihydrolipoylprotein => Lipoylprotein. Dihydrolipoylprotein + NAD+ <=> Lipoylprotein + NADH + H+ (R03815, EC 1.8.1.4). Catalysed by dihydrolipoyl dehydrogenase: lpdA (QHG49_25235).
4) From the substrate of step 2: Glycine + Tetrahydrofolate => Ammonia + 5,10-Methylenetetrahydrofolate. Glycine + Tetrahydrofolate + NAD+ <=> 5,10-Methylenetetrahydrofolate + Ammonia + CO2 + NADH + H+ (R01221, EC 1.4.1.27). Catalysed by glycine cleavage system P protein (glycine dehydrogenase): gcvP; dihydrolipoyl dehydrogenase: lpdA; glycine cleavage system T protein (aminomethyltransferase): gcvT; glycine cleavage system H protein: gcvH (QHG49_11325), gcvH (QHG49_29460).

## Serine biosynthesis, glycerate-3P => serine (module M00020, complete in this genome)
1) 3-Phospho-D-glycerate => 3-Phosphonooxypyruvate. 3-Phospho-D-glycerate + NAD+ <=> 3-Phosphonooxypyruvate + NADH + H+ (R01513, EC 1.1.1.95). Catalysed by D-3-phosphoglycerate dehydrogenase / 2-oxoglutarate reductase: serA (QHG49_11075).
2) 3-Phosphonooxypyruvate => O-Phospho-L-serine. O-Phospho-L-serine + 2-Oxoglutarate <=> 3-Phosphonooxypyruvate + L-Glutamate (R04173, EC 2.6.1.52). Catalysed by phosphoserine aminotransferase: serC (QHG49_19715).
3) O-Phospho-L-serine => L-Serine. O-Phospho-L-serine + H2O <=> L-Serine + Orthophosphate (R00582, EC 3.1.3.3). Catalysed by phosphoserine phosphatase: serB (QHG49_27130).

## Citrate cycle, first carbon oxidation, oxaloacetate => 2-oxoglutarate (module M00010, complete in this genome)
1) Oxaloacetate + Acetyl-CoA <=> Citrate. Citrate + CoA <=> Acetyl-CoA + H2O + Oxaloacetate (R00351, EC 2.3.3.1). Catalysed by citrate synthase: QHG49_09515, QHG49_33020, QHG49_33045.
2) Citrate => Isocitrate. Citrate <=> cis-Aconitate + H2O (R01325, EC 4.2.1.3). Catalysed by aconitate hydratase A / 2-methylisocitrate dehydratase: acnA (QHG49_08505). Then: Isocitrate <=> cis-Aconitate + H2O (R01900, EC 4.2.1.3). Catalysed by aconitate hydratase A / 2-methylisocitrate dehydratase: acnA. Alternatively: Citrate <=> Isocitrate (R01324, EC 4.2.1.3). Catalysed by aconitate hydratase A / 2-methylisocitrate dehydratase: acnA.
3) Isocitrate => 2-Oxoglutarate. Isocitrate + NADP+ <=> Oxalosuccinate + NADPH + H+ (R01899, EC 1.1.1.42). Catalysed by isocitrate dehydrogenase: QHG49_05035. Then: Oxalosuccinate <=> 2-Oxoglutarate + CO2 (R00268, EC 1.1.1.42). Catalysed by isocitrate dehydrogenase: QHG49_05035. Alternatively: Isocitrate + NADP+ <=> 2-Oxoglutarate + CO2 + NADPH + H+ (R00267, EC 1.1.1.42). Catalysed by isocitrate dehydrogenase: QHG49_05035.

## Glyoxylate cycle (module M00012, complete in this genome)
1) Acetyl-CoA + Oxaloacetate <=> Citrate. Reaction R00351 (QHG49_09515, QHG49_33020, QHG49_33045), as in step 1 of module M00010.
2) Citrate => cis-Aconitate. Reaction R01325 (acnA), as in step 2 of module M00010.
3) cis-Aconitate => Isocitrate. Reaction R01900 (acnA), as in step 2 of module M00010.
4) Isocitrate => Glyoxylate. Isocitrate <=> Succinate + Glyoxylate (R00479, EC 4.1.3.1). Catalysed by isocitrate/methylisocitrate lyase: aceA (QHG49_04805).
5) Acetyl-CoA + Glyoxylate <=> (S)-Malate. (S)-Malate + CoA <=> Acetyl-CoA + H2O + Glyoxylate (R00472, EC 2.3.3.9). Catalysed by malate synthase: aceB (QHG49_04810), aceB (QHG49_07510).
6) (S)-Malate <=> Oxaloacetate. Reaction R00342.

## C4-dicarboxylic acid cycle, NADP - malic enzyme type (module M00172, partly present)
1) Phosphoenolpyruvate => Oxaloacetate. Orthophosphate + Oxaloacetate <=> H2O + Phosphoenolpyruvate + CO2 (R00345, EC 4.1.1.31). Catalysed by phosphoenolpyruvate carboxylase: ppc (QHG49_20650).
2) Oxaloacetate <=> (S)-Malate. Reaction R00343.
3) (S)-Malate <=> Pyruvate + CO2. Reaction R00216.
4) Pyruvate => Phosphoenolpyruvate. ATP + Pyruvate + Orthophosphate <=> AMP + Phosphoenolpyruvate + Diphosphate (R00206, EC 2.7.9.1). Catalysed by pyruvate, orthophosphate dikinase: ppdK (QHG49_23790).

## Propanoyl-CoA metabolism, propanoyl-CoA => succinyl-CoA (module M00741, partly present)
1) Propanoyl-CoA => (S)-Methylmalonyl-CoA. Reaction R01859.
2) (S)-Methylmalonyl-CoA => (R)-Methylmalonyl-CoA. (R)-Methylmalonyl-CoA <=> (S)-Methylmalonyl-CoA (R02765, EC 5.1.99.1). Catalysed by methylmalonyl-CoA/ethylmalonyl-CoA epimerase: mce (QHG49_11660).
3) (R)-Methylmalonyl-CoA <=> Succinyl-CoA (R00833, EC 5.4.99.2). Catalysed by methylmalonyl-CoA mutase: QHG49_08945.

## Further reactions
Acetoacetyl-CoA <=> Acetyl-CoA. 2 Acetyl-CoA <=> CoA + Acetoacetyl-CoA (R00238, EC 2.3.1.9). Catalysed by acetyl-CoA C-acetyltransferase: QHG49_11655.
Acetyl-CoA <=> Pyruvate. 2 Reduced ferredoxin + Acetyl-CoA + CO2 + 2 H+ <=> 2 Oxidized ferredoxin + Pyruvate + CoA (R01196, EC 1.2.7.11). Catalysed by 2-oxoglutarate/2-oxoacid ferredoxin oxidoreductase subunit alpha: QHG49_14985; 2-oxoglutarate/2-oxoacid ferredoxin oxidoreductase subunit beta: QHG49_14990.
Succinate <=> Succinyl-CoA. ATP + Succinate + CoA <=> ADP + Orthophosphate + Succinyl-CoA (R00405, EC 6.2.1.5). Catalysed by succinyl-CoA synthetase alpha subunit: sucD (QHG49_14150); succinyl-CoA synthetase beta subunit: sucC (QHG49_14155).
Crotonoyl-CoA => (2S)-Ethylmalonyl-CoA. (2S)-Ethylmalonyl-CoA + NADP+ <=> Crotonoyl-CoA + CO2 + NADPH + H+ (R09291, EC 1.3.1.85). Catalysed by crotonyl-CoA carboxylase/reductase: ccrA (QHG49_00920).
(2S)-Ethylmalonyl-CoA <=> (2R)-Ethylmalonyl-CoA (R09979, EC 5.1.99.1). Catalysed by methylmalonyl-CoA/ethylmalonyl-CoA epimerase: mce.
D-Fructose 1,6-bisphosphate => D-Fructose 6-phosphate. D-Fructose 1,6-bisphosphate + H2O <=> D-Fructose 6-phosphate + Orthophosphate (R00762, EC 3.1.3.11). Catalysed by fructose-1,6-bisphosphatase II: glpX (QHG49_13190).
Succinyl-CoA <=> 2-Oxoglutarate. 2 Reduced ferredoxin + Succinyl-CoA + CO2 + 2 H+ <=> 2 Oxidized ferredoxin + 2-Oxoglutarate + CoA (R01197, EC 1.2.7.11, 1.2.7.3). Catalysed by 2-oxoglutarate/2-oxoacid ferredoxin oxidoreductase subunit alpha: QHG49_14985; 2-oxoglutarate/2-oxoacid ferredoxin oxidoreductase subunit beta: QHG49_14990.
Hydrogen peroxide => Oxygen. 2 Hydrogen peroxide <=> Oxygen + 2 H2O (R00009, EC 1.11.1.6). Catalysed by catalase: QHG49_07640.
Glycine => L-Serine. 5,10-Methylenetetrahydrofolate + Glycine + H2O <=> Tetrahydrofolate + L-Serine (R00945, EC 2.1.2.1). Catalysed by glycine hydroxymethyltransferase: glyA (QHG49_11815).
Acetyl phosphate <=> Acetyl-CoA. Acetyl-CoA + Orthophosphate <=> CoA + Acetyl phosphate (R00230, EC 2.3.1.8). Catalysed by phosphate acetyltransferase: pta (QHG49_11550).
Propanoyl-CoA => Propenoyl-CoA. Propanoyl-CoA + Oxygen <=> Propenoyl-CoA + Hydrogen peroxide (R12356, EC 1.3.3.6). Catalysed by acyl-CoA oxidase: QHG49_09875.
3-Oxopropanoate => Acetyl-CoA. 3-Oxopropanoate + CoA + NAD+ <=> Acetyl-CoA + CO2 + NADH + H+ (R00705, EC 1.2.1.18, 1.2.1.27). Catalysed by malonate-semialdehyde dehydrogenase (acetylating) / methylmalonate-semialdehyde dehydrogenase: mmsA (QHG49_22570).
3-Oxopropanoate => Acetyl-CoA. 3-Oxopropanoate + CoA + NADP+ <=> Acetyl-CoA + CO2 + NADPH + H+ (R00706, EC 1.2.1.18). Catalysed by malonate-semialdehyde dehydrogenase (acetylating) / methylmalonate-semialdehyde dehydrogenase: mmsA.
2-Dehydro-3-deoxy-6-phospho-D-gluconate <=> D-Glyceraldehyde 3-phosphate + Pyruvate (R05605, EC 4.1.2.14). Catalysed by 2-dehydro-3-deoxyphosphogluconate aldolase / (4S)-4-hydroxy-2-oxoglutarate aldolase: eda (QHG49_24605).
(Z)-But-2-ene-1,2,3-tricarboxylate <=> (2S,3R)-3-Hydroxybutane-1,2,3-tricarboxylate. (2S,3R)-3-Hydroxybutane-1,2,3-tricarboxylate <=> (Z)-But-2-ene-1,2,3-tricarboxylate + H2O (R04425, EC 4.2.1.99). Catalysed by aconitate hydratase A / 2-methylisocitrate dehydratase: acnA.
Pyruvate => Acetyl-CoA. Pyruvate + CoA + NAD+ <=> Acetyl-CoA + CO2 + NADH + H+ (R00209, EC 1.2.1.104). Catalysed by pyruvate dehydrogenase E1 component: aceE (QHG49_24215), aceE (QHG49_25220); dihydrolipoyl dehydrogenase: lpdA; pyruvate dehydrogenase E2 component (dihydrolipoyllysine-residue acetyltransferase): sucB (QHG49_25230).
Butanoyl-CoA => Crotonoyl-CoA. Butanoyl-CoA + FAD <=> FADH2 + Crotonoyl-CoA (R01175, EC 1.3.3.6). Catalysed by acyl-CoA oxidase: QHG49_09875.
Crotonoyl-CoA => Butanoyl-CoA. Butanoyl-CoA + NADP+ <=> Crotonoyl-CoA + NADPH + H+ (R09738, EC 1.3.1.86). Catalysed by crotonyl-CoA reductase: ccrA (QHG49_06945).
2-Oxoglutarate => Succinyl-CoA. 2-Oxoglutarate + CoA + NAD+ <=> Succinyl-CoA + CO2 + NADH + H+ (R08549, EC 1.2.1.105). Catalysed by dihydrolipoyl dehydrogenase: lpdA.
alpha-D-Glucose 6-phosphate <=> beta-D-Fructose 6-phosphate (R02740, EC 5.3.1.9). Catalysed by glucose-6-phosphate isomerase: pgi.
Formate => CO2. Formate + NAD+ <=> H+ + CO2 + NADH (R00519, EC 1.17.1.9). Catalysed by formate dehydrogenase major subunit: fdh (QHG49_02810); formate dehydrogenase iron-sulfur subunit: QHG49_02800.

## Other genes on the map
prpB (QHG49_04845): methylisocitrate lyase [K03417; EC 4.1.3.30]

## Modules complete in this genome
Serine biosynthesis, glycerate-3P => serine (M00020)
Citrate cycle, first carbon oxidation, oxaloacetate => 2-oxoglutarate (M00010)
Citrate cycle, second carbon oxidation, 2-oxoglutarate => oxaloacetate (M00011)
Glyoxylate cycle (M00012)
Glycolysis, core module involving three-carbon compounds (M00002)
Pentose phosphate pathway (Pentose phosphate cycle) (M00004)
Pentose phosphate pathway, oxidative phase, glucose-6P => ribulose-5P (M00006)
Glycolysis (Embden-Meyerhof pathway), glucose => pyruvate (M00001)
Pentose phosphate pathway, non-oxidative phase, fructose-6P => ribose-5P (M00007)
Glycine cleavage system (M00621)
Phosphate acetyltransferase-acetate kinase pathway, acetyl-CoA => acetate (M00579)
Pyruvate oxidation, pyruvate => acetyl-CoA (M00307)
Methylcitrate cycle (M00982)
